Glycerophospholipid metabolism in Finegoldia magna ATCC 29328
Subsystem of KBase model GCF_000010185.1, a genome-scale metabolic model of Finegoldia magna ATCC 29328. It holds 41 reactions and 7 genes.
The model file names no subsystems; reactions are grouped by the subsystem or pathway that their identifiers have in BiGG, VMH, KEGG or MetaCyc, so a group may be only a fragment of its pathway.

1. diacylglycerol kinase (n-C14:1) (rxn08296_c0), EC 2.7.1.107
   ATP + 1,2-Diacyl-sn-glycerol ditetradec-7-enoyl ⇌ ADP + 1,2-ditetradec-7-enoyl-sn-glycerol 3-phosphate  (cytosol)
   Genes: FMG_RS03975

2. CDP-diacylglycerol synthetase (n-C14:1) (rxn08308_c0), EC 2.7.7.41
   CTP + 1,2-ditetradec-7-enoyl-sn-glycerol 3-phosphate ⇌ PPi + H+ + CDP-1,2-ditetradec-7-enoylglycerol  (cytosol)
   Genes: FMG_RS03945

3. Phosphatidylglycerol synthase (n-C14:1) (rxn09110_c0), EC 2.7.8.5
   Glycerol-3-phosphate + CDP-1,2-ditetradec-7-enoylglycerol ⇌ CMP + Phosphatidylglycerophosphate ditetradec-7-enoyl  (cytosol)
   Genes: FMG_RS04095

4. sn-Glycerol-3-phosphate:NADP+ 2-oxidoreductase (rxn00612_c0), EC 1.1.1.94
   NADP + Glycerol-3-phosphate ⇌ NADPH + H+ + Glycerone-phosphate  (cytosol)
   Genes: FMG_RS02755
   KEGG R00844

5. sn-Glycerol-3-phosphate:NAD+ 2-oxidoreductase (rxn00611_c0), EC 1.1.1.8, 1.1.1.94
   NAD + Glycerol-3-phosphate ⇌ NADH + H+ + Glycerone-phosphate  (cytosol)
   Genes: FMG_RS02755
   KEGG R00842

6. glycerol-3-phosphate acyltransferase (C18:0) (rxn08551_c0), EC 2.3.1.15
   H+ + Glycerol-3-phosphate + Octadecanoyl-ACP ⇌ ACP + 1-octadecanoyl-sn-glycerol 3-phosphate  (cytosol)
   Genes: FMG_RS04575 and FMG_RS04560

7. 1-octadecanoyl-sn-glycerol 3-phosphate O-acyltransferase (n-C18:0) (rxn08088_c0), EC 2.3.1.51
   2 H+ + Octadecanoyl-ACP + 1-octadecanoyl-sn-glycerol 3-phosphate → ACP + 1,2-dioctadecanoyl-sn-glycerol 3-phosphate  (cytosol)
   Genes: FMG_RS04445

8. CDP-diacylglycerol synthetase (n-C18:0) (rxn08311_c0), EC 2.7.7.41
   CTP + 1,2-dioctadecanoyl-sn-glycerol 3-phosphate ⇌ PPi + H+ + CDP-1,2-dioctadecanoylglycerol  (cytosol)
   Genes: FMG_RS03945

9. Phosphatidylglycerol synthase (n-C18:0) (rxn09113_c0), EC 2.7.8.5
   Glycerol-3-phosphate + CDP-1,2-dioctadecanoylglycerol ⇌ CMP + Phosphatidylglycerophosphate dioctadecanoyl  (cytosol)
   Genes: FMG_RS04095

10. phosphatidylglycerol phosphate phosphatase (n-C18:0) (rxn09106_c0), EC 3.1.3.27
   H2O + Phosphatidylglycerophosphate dioctadecanoyl → Phosphate + H+ + Phosphatidylglycerol dioctadecanoyl  (cytosol)

11. Phosphatidylserine syntase (n-C18:0) (rxn09210_c0), EC 2.7.8.8
   L-Serine + CDP-1,2-dioctadecanoylglycerol → CMP + 2 H+ + phosphatidylserine dioctadecanoyl  (cytosol)

12. Phosphatidylserine decarboxylase (n-C18:0) (rxn09202_c0), EC 4.1.1.65
   2 H+ + phosphatidylserine dioctadecanoyl → CO2 + phosphatidylethanolamine dioctadecanoyl  (cytosol)

13. diacylglycerol kinase (n-C18:0) (rxn08299_c0), EC 2.7.1.107
   ATP + 1,2-Diacyl-sn-glycerol dioctadecanoyl ⇌ ADP + 1,2-dioctadecanoyl-sn-glycerol 3-phosphate  (cytosol)
   Genes: FMG_RS03975

14. diacylglycerol kinase (n-C18:1) (rxn08300_c0), EC 2.7.1.107
   ATP + 1,2-Diacyl-sn-glycerol dioctadec-11-enoyl ⇌ ADP + 1,2-dioctadec-11-enoyl-sn-glycerol 3-phosphate  (cytosol)
   Genes: FMG_RS03975

15. CDP-diacylglycerol synthetase (n-C18:1) (rxn08312_c0), EC 2.7.7.41
   CTP + 1,2-dioctadec-11-enoyl-sn-glycerol 3-phosphate ⇌ PPi + H+ + CDP-1,2-dioctadec-11-enoylglycerol  (cytosol)
   Genes: FMG_RS03945

16. Phosphatidylglycerol synthase (n-C18:1) (rxn09114_c0), EC 2.7.8.5
   Glycerol-3-phosphate + CDP-1,2-dioctadec-11-enoylglycerol ⇌ CMP + Phosphatidylglycerophosphate dioctadec-11-enoyl  (cytosol)
   Genes: FMG_RS04095

17. diacylglycerol kinase (n-C16:0) (rxn08297_c0), EC 2.7.1.107
   ATP + 1,2-Diacyl-sn-glycerol dihexadecanoyl ⇌ ADP + 1,2-dihexadecanoyl-sn-glycerol 3-phosphate  (cytosol)
   Genes: FMG_RS03975

18. CDP-diacylglycerol synthetase (n-C16:0) (rxn08309_c0), EC 2.7.7.41
   CTP + 1,2-dihexadecanoyl-sn-glycerol 3-phosphate ⇌ PPi + H+ + CDP-1,2-dihexadecanoylglycerol  (cytosol)
   Genes: FMG_RS03945

19. Phosphatidylglycerol synthase (n-C16:0) (rxn09111_c0), EC 2.7.8.5
   Glycerol-3-phosphate + CDP-1,2-dihexadecanoylglycerol ⇌ CMP + Phosphatidylglycerophosphate dihexadecanoyl  (cytosol)
   Genes: FMG_RS04095

20. glycerol-3-phosphate acyltransferase (C12:0) (rxn08546_c0), EC 2.3.1.15
   Glycerol-3-phosphate + Dodecanoyl-ACP → ACP + 1-dodecanoyl-sn-glycerol 3-phosphate  (cytosol)
   Genes: FMG_RS04575 and FMG_RS04560

21. 1-tetradecanoyl-sn-glycerol 3-phosphate O-acyltransferase (n-C12:0) (rxn08083_c0), EC 2.3.1.51
   H+ + Dodecanoyl-ACP + 1-dodecanoyl-sn-glycerol 3-phosphate → ACP + 1,2-didodecanoyl-sn-glycerol 3-phosphate  (cytosol)
   Genes: FMG_RS04445

22. CDP-diacylglycerol synthetase (n-C12:0) (rxn08306_c0), EC 2.7.7.41
   CTP + 1,2-didodecanoyl-sn-glycerol 3-phosphate ⇌ PPi + H+ + CDP-1,2-didodecanoylglycerol  (cytosol)
   Genes: FMG_RS03945

23. Phosphatidylglycerol synthase (n-C12:0) (rxn09108_c0), EC 2.7.8.5
   Glycerol-3-phosphate + CDP-1,2-didodecanoylglycerol ⇌ CMP + Phosphatidylglycerophosphate didodecanoyl  (cytosol)
   Genes: FMG_RS04095

24. diacylglycerol kinase (n-C12:0) (rxn08294_c0), EC 2.7.1.107
   ATP + 1,2-Diacyl-sn-glycerol didodecanoyl ⇌ ADP + 1,2-didodecanoyl-sn-glycerol 3-phosphate  (cytosol)
   Genes: FMG_RS03975

25. glycerol-3-phosphate acyltransferase (C14:0) (rxn08547_c0), EC 2.3.1.15
   Glycerol-3-phosphate + Myristoyl-ACP → ACP + 1-tetradecanoyl-sn-glycerol 3-phosphate  (cytosol)
   Genes: FMG_RS04575 and FMG_RS04560

26. 1-tetradecanoyl-sn-glycerol 3-phosphate O-acyltransferase (n-C14:0) (rxn08084_c0), EC 2.3.1.51
   H+ + Myristoyl-ACP + 1-tetradecanoyl-sn-glycerol 3-phosphate → ACP + 1,2-ditetradecanoyl-sn-glycerol 3-phosphate  (cytosol)
   Genes: FMG_RS04445

27. CDP-diacylglycerol synthetase (n-C14:0) (rxn08307_c0), EC 2.7.7.41
   CTP + 1,2-ditetradecanoyl-sn-glycerol 3-phosphate ⇌ PPi + H+ + CDP-1,2-ditetradecanoylglycerol  (cytosol)
   Genes: FMG_RS03945

28. Phosphatidylglycerol synthase (n-C14:0) (rxn09109_c0), EC 2.7.8.5
   Glycerol-3-phosphate + CDP-1,2-ditetradecanoylglycerol ⇌ CMP + Phosphatidylglycerophosphate ditetradecanoyl  (cytosol)
   Genes: FMG_RS04095

29. diacylglycerol kinase (n-C14:0) (rxn08295_c0), EC 2.7.1.107
   ATP + 1,2-Diacyl-sn-glycerol ditetradecanoyl ⇌ ADP + 1,2-ditetradecanoyl-sn-glycerol 3-phosphate  (cytosol)
   Genes: FMG_RS03975

30. glycerol-3-phosphate acyltransferase (C18:1) (rxn08552_c0), EC 2.3.1.15
   2 H+ + Glycerol-3-phosphate + Octadecenoyl-ACP → ACP + 1-octadec-11-enoyl-sn-glycerol 3-phosphate  (cytosol)
   Genes: FMG_RS04575 and FMG_RS04560

31. 1-octadec-7-enoyl-sn-glycerol 3-phosphate O-acyltransferase (n-C18:1) (rxn08089_c0), EC 2.3.1.51
   H+ + Octadecenoyl-ACP + 1-octadec-11-enoyl-sn-glycerol 3-phosphate → ACP + 1,2-dioctadec-11-enoyl-sn-glycerol 3-phosphate  (cytosol)
   Genes: FMG_RS04445

32. glycerol-3-phosphate acyltransferase (C14:1) (rxn08548_c0), EC 2.3.1.15
   2 H+ + Glycerol-3-phosphate + Tetradecenoyl-ACP → ACP + 1-tetradec-7-enoyl-sn-glycerol 3-phosphate  (cytosol)
   Genes: FMG_RS04575 and FMG_RS04560

33. 1-tetradec-7-enoyl-sn-glycerol 3-phosphate O-acyltransferase (n-C14:1) (rxn08085_c0), EC 2.3.1.51
   H+ + Tetradecenoyl-ACP + 1-tetradec-7-enoyl-sn-glycerol 3-phosphate → ACP + 1,2-ditetradec-7-enoyl-sn-glycerol 3-phosphate  (cytosol)
   Genes: FMG_RS04445

34. glycerol-3-phosphate acyltransferase (C16:1) (rxn08550_c0), EC 2.3.1.15
   2 H+ + Glycerol-3-phosphate + Hexadecenoyl-ACP → ACP + 1-hexadec-9-enoyl-sn-glycerol 3-phosphate  (cytosol)
   Genes: FMG_RS04575 and FMG_RS04560

35. 1-hexadec-7-enoyl-sn-glycerol 3-phosphate O-acyltransferase (n-C16:1) (rxn08087_c0), EC 2.3.1.51
   H+ + Hexadecenoyl-ACP + 1-hexadec-9-enoyl-sn-glycerol 3-phosphate → ACP + 1,2-dihexadec-9-enoyl-sn-glycerol 3-phosphate  (cytosol)
   Genes: FMG_RS04445

36. CDP-diacylglycerol synthetase (n-C16:1) (rxn08310_c0), EC 2.7.7.41
   CTP + 1,2-dihexadec-9-enoyl-sn-glycerol 3-phosphate ⇌ PPi + H+ + CDP-1,2-dihexadec-9-enoylglycerol  (cytosol)
   Genes: FMG_RS03945

37. Phosphatidylglycerol synthase (n-C16:1) (rxn09112_c0), EC 2.7.8.5
   Glycerol-3-phosphate + CDP-1,2-dihexadec-9-enoylglycerol ⇌ CMP + Phosphatidylglycerophosphate dihexadec-9-enoyl  (cytosol)
   Genes: FMG_RS04095

38. diacylglycerol kinase (n-C16:1) (rxn08298_c0), EC 2.7.1.107
   ATP + 1,2-Diacyl-sn-glycerol dihexadec-9-enoyl ⇌ ADP + 1,2-dihexadec-9-enoyl-sn-glycerol 3-phosphate  (cytosol)
   Genes: FMG_RS03975

39. glycerol-3-phosphate acyltransferase (C16:0) (rxn08549_c0), EC 2.3.1.15
   2 H+ + Glycerol-3-phosphate + Palmitoyl-ACP → ACP + 1-hexadecanoyl-sn-glycerol 3-phosphate  (cytosol)
   Genes: FMG_RS04575 and FMG_RS04560

40. 1-hexadecanoyl-sn-glycerol 3-phosphate O-acyltransferase (n-C16:0) (rxn08086_c0), EC 2.3.1.51
   H+ + Palmitoyl-ACP + 1-hexadecanoyl-sn-glycerol 3-phosphate → ACP + 1,2-dihexadecanoyl-sn-glycerol 3-phosphate  (cytosol)
   Genes: FMG_RS04445

41. CDPglycerol phosphoglycerohydrolase (rxn00620_c0), EC 3.6.1.16
   CMP + 2 H+ + Glycerol-3-phosphate → H2O + CDPglycerol  (cytosol)
   KEGG R00855